Protein export - Methanosarcina sp. Kolksee
KEGG pathway mek03060
Organism: Methanosarcina sp. Kolksee (Prokaryotes > Archaea > Methanobacteriota > Methanosarcina)
The steps and any description are KEGG's general ones. This genome's genes are matched to them by orthology.
Class: Genetic Information Processing > Folding, sorting and degradation

The protein export is the active transport of proteins from the cytoplasm to the exterior of the cell, or to the periplasmic compartment in Gram-negative bacteria. The sec dependent pathway is the general protein export system that transports newly synthesized proteins into or across the cell membrane. The translocation channel is formed from a conserved trimeric membrane protein complex, called the Sec61/SecY complex. The twin-arginine translocation (Tat) pathway is another protein transport system that transports folded proteins in bacteria, archaea, and chloroplasts. Many Tat systems comprise three functionally different membrane proteins, TatA, TatB, and TatC, but TatA and TatE seem to have overlapping functions, with TatA having by far the more important role.

Genes
  MSKOL_0841: Preprotein translocase secY subunit [K03076]
  MSKOL_3331: Protein-export membrane protein SecD [K03072]
  MSKOL_3332: Protein-export membrane protein SecF [K03074]
  MSKOL_3397: Signal recognition particle, subunit Ffh SRP54 [K03106; EC 3.6.5.4]
  MSKOL_3082: Signal recognition particle 54 kDa protein [K03110]
  MSKOL_3160: Preprotein translocase subunit SecE [K07342]
  MSKOL_0255: Signal recognition particle SEC65 subunit [K03105]
  MSKOL_1418: Twin-arginine translocation protein TatA [K03116]
  MSKOL_1419: Twin-arginine translocation protein TatA [K03116]
  MSKOL_1416: Twin-arginine translocation protein TatC [K03118]
  MSKOL_1417: Twin-arginine translocation protein TatC [K03118]
  MSKOL_0074: Signal peptidase I [K13280; EC 3.4.21.89]
